Biotin metabolism - Cellulomonas sp. PSBB021
KEGG pathway cez00780
Organism: Cellulomonas sp. PSBB021 (Prokaryotes > Bacteria > Actinomycetota > Cellulomonas)
Derived from the reference map by orthology, which does not show that the pathway is active here.
Class: Metabolism > Metabolism of cofactors and vitamins

[Reactions]
  Malonyl-[acp] methyl ester => 3-Ketoglutaryl-[acp] methyl ester. Malonyl-[acp] methyl ester + Malonyl-[acyl-carrier protein] <=> 3-Ketoglutaryl-[acp] methyl ester + CO2 + Acyl-carrier protein (R10115, EC 2.3.1.179). Catalysed by 3-oxoacyl-[acyl-carrier-protein] synthase II: CBP52_06505.
  3-Ketoglutaryl-[acp] methyl ester => 3-Hydroxyglutaryl-[acp] methyl ester. 3-Ketoglutaryl-[acp] methyl ester + NADPH + H+ <=> 3-Hydroxyglutaryl-[acp] methyl ester + NADP+ (R10116, EC 1.1.1.100). Catalysed by 3-oxoacyl-[acyl-carrier protein] reductase: CBP52_10800, CBP52_12465.
  Glutaryl-[acp] methyl ester => 3-Ketopimeloyl-[acp] methyl ester. Glutaryl-[acp] methyl ester + Malonyl-[acyl-carrier protein] <=> 3-Ketopimeloyl-[acp] methyl ester + CO2 + Acyl-carrier protein (R10119, EC 2.3.1.179). Catalysed by 3-oxoacyl-[acyl-carrier-protein] synthase II: CBP52_06505.
  3-Ketopimeloyl-[acp] methyl ester => 3-Hydroxypimeloyl-[acp] methyl ester. 3-Ketopimeloyl-[acp] methyl ester + NADPH + H+ <=> 3-Hydroxypimeloyl-[acp] methyl ester + NADP+ (R10120, EC 1.1.1.100). Catalysed by 3-oxoacyl-[acyl-carrier protein] reductase: CBP52_10800, CBP52_12465.
  Biotin => Biotinyl-5'-AMP. ATP + Biotin <=> Diphosphate + Biotinyl-5'-AMP (R01074, EC 6.3.4.15). Catalysed by BirA family transcriptional regulator, biotin operon repressor / biotin---[acetyl-CoA-carboxylase] ligase: CBP52_00620.
  Biotinyl-5'-AMP => Holo-[carboxylase]. Biotinyl-5'-AMP + Apo-[carboxylase] <=> AMP + Holo-[carboxylase] (R05145, EC 6.3.4.15). Catalysed by BirA family transcriptional regulator, biotin operon repressor / biotin---[acetyl-CoA-carboxylase] ligase: CBP52_00620.
